One subsystem of fwgem Ectocarpus sp6 SP, a genome-scale metabolic model of Ectocarpus: 3 reactions and 14 genes.

1. PHGPX
   2 glutathione + a hydroperoxy-fatty-acyl-[lipid] -> glutathione disulfide + a hydroxy-fatty-acyl-[lipid] + H2O  (cytosol)
   Genes: (Ecto_sp6_S_contig35_10303_1) or (Ecto_sp6_S_contig31_9492_1) or (Ecto_sp6_S_contig31_9492_1 and Ecto_sp6_S_contig35_10303_1)

2. glutathione:NADP+ oxidoreductase
   glutathione disulfide + NADPH + H+ -> 2 glutathione + NADP+  (cytosol)
   Genes: (Ecto_sp6_S_contig53_13901_1) or (Ecto_sp6_S_contig113_1616_1) or (Ecto_sp6_S_contig53_13896_1 and Ecto_sp6_S_contig53_13901_1)

3. Glutathione:hydrogen-peroxide oxidoreductase
   2 glutathione + hydrogen peroxide -> glutathione disulfide + 2 H2O  (cytosol)
   Genes: (Ecto_sp6_S_contig94_18531_1) or (Ecto_sp6_S_contig7_15897_1) or (Ecto_sp6_S_contig35_10303_1) or (Ecto_sp6_S_contig31_9492_1) or (Ecto_sp6_S_contig121_2273_1) or (Ecto_sp6_S_contig17_4799_1) or (Ecto_sp6_S_contig42_12103_1) or (Ecto_sp6_S_contig29_8666_1) or (Ecto_sp6_S_contig75_16607_1) or (Ecto_sp6_S_contig42_12104_1 and Ecto_sp6_S_contig42_12103_1) or (Ecto_sp6_S_contig49_13012_1) or (Ecto_sp6_S_contig31_9492_1 and Ecto_sp6_S_contig35_10303_1)

Genes: Ecto_sp6_S_contig35_10303_1, Ecto_sp6_S_contig31_9492_1, Ecto_sp6_S_contig94_18531_1, Ecto_sp6_S_contig7_15897_1, Ecto_sp6_S_contig121_2273_1, Ecto_sp6_S_contig17_4799_1, Ecto_sp6_S_contig42_12103_1, Ecto_sp6_S_contig29_8666_1, Ecto_sp6_S_contig75_16607_1, Ecto_sp6_S_contig42_12104_1, Ecto_sp6_S_contig49_13012_1, Ecto_sp6_S_contig53_13901_1, Ecto_sp6_S_contig113_1616_1, Ecto_sp6_S_contig53_13896_1

Subsystem: glutathione-peroxide redox reactions